One subsystem of SRR9206317.asm1 (Gibbons-Lab/2021_microbiome_course_data), a genome-scale metabolic model of an organism or community that the file does not name: 3 reactions and 6 genes.
The model file names no subsystems; reactions are grouped by the subsystem or pathway that their identifiers have in BiGG, VMH, KEGG or MetaCyc, so a group may be only a fragment of its pathway.

reaction | equation | compartment | EC | gene rule | PMID
Potassium transport out via proton antiport | H+ [extracellular space] + Potassium [cytosol] → H+ [cytosol] + Potassium [extracellular space] | several | - | k141_33_37 | -
Nitrite transport, extracellular | Nitrite [cytosol] ⇌ Nitrite [extracellular space] | several | - | k141_22_169 | -
Cation Diffusion Facilitator (Cdf) Tcdb:2.A.4.2.3 | Zinc [extracellular space] → Zinc [cytosol] | several | - | k141_0_24 or k141_11_86 or k141_38_33 or k141_38_445 | -

Subsystem: Channel-type facilitator